Amino Sugar and Nucleotide Sugar Metabolism I (SMP0449189)

Organism: Haemophilus influenzae PittEE
Category: Metabolite Pathway / Metabolic
Propagated by homology from SMP0000905

Description:
The synthesis of amino sugars and nucleotide sugars starts with the phosphorylation of N-Acetylmuramic acid (MurNac) through its transport from the periplasmic space to the cytoplasm. Once in the cytoplasm, MurNac and water undergo a reversible reaction through a N-acetylmuramic acid 6-phosphate etherase, producing a D-lactic acid and N-Acetyl-D-Glucosamine 6-phosphate. This latter compound can also be introduced into the cytoplasm through a phosphorylating PTS permase in the inner membrane that allows for the transport of N-Acetyl-D-glucosamine from the periplasmic space. N-Acetyl-D-Glucosamine 6-phosphate can also be obtained from chitin dependent reactions. Chitin is hydrated through a bifunctional chitinase to produce chitobiose. This in turn gets hydrated by a beta-hexosaminidase to produce N-acetyl-D-glucosamine. The latter undergoes an atp dependent phosphorylation leading to the production of N-Acetyl-D-Glucosamine 6-phosphate. N-Acetyl-D-Glucosamine 6-phosphate is then be deacetylated in order to produce Glucosamine 6-phosphate through a N-acetylglucosamine-6-phosphate deacetylase. This compound can either be isomerized or deaminated into Beta-D-fructofuranose 6-phosphate through a glucosamine-fructose-6-phosphate aminotransferase and a glucosamine-6-phosphate deaminase respectively. Glucosamine 6-phosphate undergoes a reversible reaction to glucosamine 1 phosphate through a phosphoglucosamine mutase. This compound is then acetylated through a bifunctional protein glmU to produce a N-Acetyl glucosamine 1-phosphate. N-Acetyl glucosamine 1-phosphate enters the nucleotide sugar synthesis by reacting with UTP and hydrogen ion through a bifunctional protein glmU releasing pyrophosphate and a Uridine diphosphate-N-acetylglucosamine.This compound can either be isomerized into a UDP-N-acetyl-D-mannosamine or undergo a reaction with phosphoenolpyruvic acid through UDP-N-acetylglucosamine 1-carboxyvinyltransferase releasing a phosphate and a UDP-N-Acetyl-alpha-D-glucosamine-enolpyruvate. UDP-N-acetyl-D-mannosamine undergoes a NAD dependent dehydrogenation through a UDP-N-acetyl-D-mannosamine dehydrogenase, releasing NADH, a hydrogen ion and a UDP-N-Acetyl-alpha-D-mannosaminuronate, This compound is then used in the production of enterobacterial common antigens. UDP-N-Acetyl-alpha-D-glucosamine-enolpyruvate is reduced through a NADPH dependent UDP-N-acetylenolpyruvoylglucosamine reductase, releasing a NADP and a UDP-N-acetyl-alpha-D-muramate. The latter is also involved in the D-glutamine and D-glutamate metabolism.